Alanine, aspartate and glutamate metabolism - Bacillus sp. FJAT-18017
KEGG pathway bacf00250
Organism: Bacillus sp. FJAT-18017 (Prokaryotes > Bacteria > Bacilli > Bacillus)
Genes are placed on KEGG's reference pathway by orthology. The organism may not use every step.
Only part of this genome's gene assignments is listed here.
Class: Metabolism > Amino acid metabolism

Reactions
* Succinate semialdehyde => Succinate. Succinate semialdehyde + NAD+ + H2O <=> Succinate + NADH + H+ (R00713, EC 1.2.1.16). Catalysed by succinate-semialdehyde dehydrogenase / glutarate-semialdehyde dehydrogenase: gabD (AM500_16570).
* Succinate semialdehyde => Succinate. Succinate semialdehyde + NADP+ + H2O <=> Succinate + NADPH + H+ (R00714, EC 1.2.1.16, 1.2.1.79). Catalysed by succinate-semialdehyde dehydrogenase / glutarate-semialdehyde dehydrogenase: gabD.
* L-Glutamate <=> Ammonia + 2-Oxoglutarate. L-Glutamate + NADP+ + H2O <=> 2-Oxoglutarate + Ammonia + NADPH + H+ (R00248, EC 1.4.1.13). Catalysed by glutamate synthase (NADPH) large chain: AM500_21795.
* L-Glutamine + 2-Oxoglutarate => L-Glutamate. 2 L-Glutamate + NADP+ <=> L-Glutamine + 2-Oxoglutarate + NADPH + H+ (R00114, EC 1.4.1.13). Catalysed by glutamate synthase (NADPH) large chain: AM500_21795.
* 2-Oxoglutaramate => 2-Oxoglutarate. 2-Oxoglutaramate + H2O <=> 2-Oxoglutarate + Ammonia (R00269, EC 3.5.1.3). Catalysed by omega-amidase: AM500_18835.
* 2-Oxosuccinamate => Oxaloacetate. 2-Oxosuccinamate + H2O <=> Oxaloacetate + Ammonia (R00348, EC 3.5.1.3). Catalysed by omega-amidase: AM500_18835.
* L-Aspartate <=> Oxaloacetate. L-Aspartate + 2-Oxoglutarate <=> Oxaloacetate + L-Glutamate (R00355, EC 2.6.1.1). Catalysed by aspartate aminotransferase: AM500_10350.
* L-Aspartate => Fumarate. L-Aspartate <=> Fumarate + Ammonia (R00490, EC 4.3.1.1). Catalysed by aspartate ammonia-lyase: aspA (AM500_21160).
* L-Aspartate <=> L-Asparagine. ATP + L-Aspartate + L-Glutamine + H2O <=> AMP + Diphosphate + L-Asparagine + L-Glutamate (R00578, EC 6.3.5.4). Catalysed by asparagine synthase (glutamine-hydrolysing): AM500_07395.
